Ubiquinone synthesis in Homo sapiens
Subsystem of blankName (saracardoso/Metabolic_Models), a genome-scale metabolic model of Homo sapiens. It holds 10 reactions and 3 genes.

reaction | equation | compartment | EC | gene rule | PMID
3- (4-Hydroxyphenyl-)Lactate Formation | 4-hydroxyphenylpyruvate + H+ + NADH -> NAD+ + 4-hydroxyphenyllactate | mitochondria | - | - | 11583838, 12232327
4-Hydroxycinnamate Formation | 4-hydroxyphenyllactate -> H2O + 4-coumarate | mitochondria | - | - | 11583838, 12232327
P-Coumaroyl Coenzyme A Formation | ATP + CoA + 4-coumarate -> AMP + PPi + 4-coumaroyl-CoA | mitochondria | 6.2.1.12 | - | 11583838, 12232327
4-Hydroxybenzoyl Coenzyme A Formation | CoA + H2O + NAD+ + 4-coumaroyl-CoA -> acetyl-CoA + H+ + NADH + 4-hydroxybenzoyl-CoA | mitochondria | - | - | 11583838, 12232327
4-Hydroxybenzoate Formation | H2O + 4-hydroxybenzoyl-CoA -> 4-hydroxybenzoate + CoA + H+ | mitochondria | - | - | 11583838, 12232327
Hydroxylation of 3-Decaprenyl-4-Hydroxybenzoate (NADH) | 3-decaprenyl-4-hydroxybenzoate + H+ + NADH + O2 -> 3,4-dihydroxy-5-all-trans-decaprenylbenzoate + H2O + NAD+ | mitochondria | - | - | 11051212 Closed in the default model.
Ubiquinone Biosynthesis Monooxgenase Coq6 | 2-methoxy-6-(all-trans-decaprenyl)phenol + O2 -> H2O + 2-Decaprenyl-6-Methoxy-1,4-Benzoquinone | mitochondria | - | COQ6 | 11051212, 1965190, 7380842
Ubiquinone Biosynthesis Methyltransferase Coq5 | SAM + 2-Decaprenyl-6-Methoxy-1,4-Benzoquinone -> H+ + SAH + 2-Decaprenyl-6-Methoxy-3-Methyl-1,4-Benzoquinone | mitochondria | - | - | 10777520, 1965190, 7380842
Ubiquinone Biosynthesis Coq7 | H+ + NADPH + O2 + 2-Decaprenyl-6-Methoxy-3-Methyl-1,4-Benzoquinone -> H2O + NADP+ + 2-Decaprenyl-5-Hydroxy-6-Methoxy-3-Methyl-1,4-Benzoquinone | mitochondria | 3.1.1.1 | COQ7 | 11051212, 1965190, 7380842
Methyltransferase Coq3 | SAM + 2-Decaprenyl-5-Hydroxy-6-Methoxy-3-Methyl-1,4-Benzoquinone -> H+ + SAH + ubiquinone | mitochondria | - | COQ3 | 10777520, 11051212, 1965190, 7380842